iJO1366_updated_v1 (auz107/DS_Lab): tRNA Charging
Organism: Escherichia coli str. K-12 substr. MG1655
22 reactions and 24 genes.

reaction | equation | compartment | EC | gene rule | PMID
Alanyl-tRNA synthetase | L-Alanine + ATP + tRNA(Ala) -> L-Alanyl-tRNA(Ala) + AMP + Diphosphate | cytoplasm | 6.1.1.7 | alaS | -
Arginyl-tRNA synthetase | L-Arginine + ATP + tRNA(Arg) -> AMP + L-Arginyl-tRNA(Arg) + Diphosphate | cytoplasm | 6.1.1.19 | argS | -
Asparaginyl-tRNA synthetase | L-Asparagine + ATP + tRNA(Asn) -> AMP + L-Asparaginyl-tRNA(Asn) + Diphosphate | cytoplasm | 6.1.1.22 | asnS | -
Aspartyl-tRNA synthetase | L-Aspartate + ATP + tRNA(Asp) -> AMP + L-Aspartyl-tRNA(Asp) + Diphosphate | cytoplasm | 6.1.1.12 | aspS | -
Cysteinyl-tRNA synthetase | ATP + L-Cysteine + tRNA(Cys) -> AMP + L-Cysteinyl-tRNA(Cys) + Diphosphate | cytoplasm | 6.1.1.16 | cysS | -
Glutaminyl-tRNA synthetase | ATP + L-Glutamine + tRNA(Gln) -> AMP + L-Glutaminyl-tRNA(Gln) + Diphosphate | cytoplasm | 6.1.1.18 | glnS | -
Glycyl-tRNA synthetase | ATP + Glycine + tRNA(Gly) -> AMP + Glycyl-tRNA(Gly) + Diphosphate | cytoplasm | 6.1.1.14 | glyS and glyQ | -
Histidyl-tRNA synthetase | ATP + L-Histidine + tRNA(His) -> AMP + L-Histidyl-tRNA(His) + Diphosphate | cytoplasm | 6.1.1.21 | hisS | -
Isoleucyl-tRNA synthetase | ATP + L-Isoleucine + tRNA(Ile) -> AMP + L-Isoleucyl-tRNA(Ile) + Diphosphate | cytoplasm | 6.1.1.5 | ileS | -
Leucyl-tRNA synthetase | ATP + L-Leucine + tRNA(Leu) -> AMP + L-Leucyl-tRNA(Leu) + Diphosphate | cytoplasm | 6.1.1.4 | leuS | -
Lysyl-tRNA synthetase | ATP + L-Lysine + tRNA(Lys) -> AMP + L-Lysine-tRNA (Lys) + Diphosphate | cytoplasm | 6.1.1.6 | lysU or lysS | -
Methionyl-tRNA synthetase | ATP + L-Methionine + tRNA(Met) -> AMP + L-Methionyl-tRNA (Met) + Diphosphate | cytoplasm | 6.1.1.10 | metG | -
Methionyl-tRNA formyltransferase | 10-Formyltetrahydrofolate + L-Methionyl-tRNA (Met) -> N-Formylmethionyl-tRNA + H+ + 5,6,7,8-Tetrahydrofolate | cytoplasm | 2.1.2.9 | fmt | -
Phenylalanyl-tRNA synthetase | ATP + L-Phenylalanine + tRNA(Phe) -> AMP + L-Phenylalanyl-tRNA(Phe) + Diphosphate | cytoplasm | 6.1.1.20 | pheT and pheS | -
Prolyl-tRNA synthetase | ATP + L-Proline + tRNA(Pro) -> AMP + Diphosphate + L-Prolyl-tRNA(Pro) | cytoplasm | 6.1.1.15 | proS | -
Seryl-tRNA synthetase | ATP + L-Serine + tRNA(Ser) -> AMP + Diphosphate + L-Seryl-tRNA(Ser) | cytoplasm | 6.1.1.11 | serS | -
Seryl-tRNA synthetase (selenocystein) | ATP + L-Serine + tRNA(SeCys) -> AMP + Diphosphate + L-Seryl-tRNA(Sec) | cytoplasm | 6.1.1.11 | serS | -
selenocysteine synthase | Selenophosphate + L-Seryl-tRNA(Sec) -> H+ + Phosphate + L-Selenocysteinyl-tRNA(Sec) | cytoplasm | 2.9.1.1 | selA | -
Threonyl-tRNA synthetase | ATP + L-Threonine + tRNA(Thr) -> AMP + Diphosphate + L-Threonyl-tRNA(Thr) | cytoplasm | 6.1.1.3 | thrS | -
Tryptophanyl-tRNA synthetase | ATP + tRNA(Trp) + L-Tryptophan -> AMP + Diphosphate + L-Tryptophanyl-tRNA(Trp) | cytoplasm | 6.1.1.2 | trpS | -
tyrosyl-tRNA synthetase | ATP + tRNA(Tyr) + L-Tyrosine -> AMP + Diphosphate + L-Tyrosyl-tRNA(Tyr) | cytoplasm | 6.1.1.1 | tyrS | -
Valyl-tRNA synthetase | ATP + tRNA(Val) + L-Valine -> AMP + Diphosphate + L-Valyl-tRNA(Val) | cytoplasm | 6.1.1.9 | valS | -

Genes: alaS, argS, asnS, aspS, cysS, fmt, glnS, glyS, glyQ, hisS, ileS, leuS, lysU, lysS, metG, pheT, pheS, proS, selA, serS, thrS, trpS, tyrS, valS